# Metabolic pathways - Acinetobacter wuhouensis (part 3 of 7)
KEGG pathway awu01100
Organism: Acinetobacter wuhouensis (Prokaryotes > Bacteria > other Gammaproteobacteria > Acinetobacter)
Projected from a reference pathway through KEGG orthologs, so not all of it need apply to this organism.

Pyrimidine deoxyribonucleotide biosynthesis, UDP => dTTP (module M00938, complete in this genome)
Step 5: dTMP <=> dTDP. ATP + dTMP <=> ADP + dTDP (R02094, EC 2.7.4.9). Catalysed by dTMP kinase: BEN71_13315.
Step 6: dTDP <=> dTTP. ATP + dTDP <=> ADP + dTTP (R02093, EC 2.7.4.6). Catalysed by nucleoside-diphosphate kinase: BEN71_16100.

Ornithine biosynthesis, glutamate => ornithine (module M00028, complete in this genome)
Step 1: L-Glutamate <=> N-Acetyl-L-glutamate. Acetyl-CoA + L-Glutamate <=> CoA + N-Acetyl-L-glutamate (R00259, EC 2.3.1.1). Catalysed by glutamate N-acetyltransferase / amino-acid N-acetyltransferase: argJ (BEN71_04310); amino-acid N-acetyltransferase: BEN71_18655.
Step 2: N-Acetyl-L-glutamate <=> N-Acetyl-L-glutamate 5-phosphate. ATP + N-Acetyl-L-glutamate <=> ADP + N-Acetyl-L-glutamate 5-phosphate (R02649, EC 2.7.2.8). Catalysed by acetylglutamate kinase: argB (BEN71_14560).
Step 3: N-Acetyl-L-glutamate 5-phosphate <=> N-Acetyl-L-glutamate 5-semialdehyde. N-Acetyl-L-glutamate 5-semialdehyde + Orthophosphate + NADP+ <=> N-Acetyl-L-glutamate 5-phosphate + NADPH + H+ (R03443, EC 1.2.1.38). Catalysed by N-acetyl-gamma-glutamyl-phosphate reductase: BEN71_11370.
Step 4: N-Acetyl-L-glutamate 5-semialdehyde <=> N-Acetylornithine. N-Acetylornithine + 2-Oxoglutarate <=> N-Acetyl-L-glutamate 5-semialdehyde + L-Glutamate (R02283, EC 2.6.1.11). Catalysed by acetylornithine/N-succinyldiaminopimelate aminotransferase: BEN71_08100.
Step 5: N-Acetylornithine <=> L-Ornithine. N-Acetylornithine + L-Glutamate <=> L-Ornithine + N-Acetyl-L-glutamate (R02282, EC 2.3.1.35). Catalysed by glutamate N-acetyltransferase / amino-acid N-acetyltransferase: argJ.

Guanine ribonucleotide biosynthesis, IMP => GDP,GTP (module M00050, complete in this genome)
Step 1: IMP <=> Xanthosine 5'-phosphate. IMP + NAD+ + H2O <=> Xanthosine 5'-phosphate + NADH + H+ (R01130, EC 1.1.1.205). Catalysed by IMP dehydrogenase: BEN71_01415.
Step 2: Xanthosine 5'-phosphate <=> GMP. ATP + Xanthosine 5'-phosphate + Ammonia <=> AMP + Diphosphate + GMP (R01230, EC 6.3.5.2). Catalysed by GMP synthase (glutamine-hydrolysing): BEN71_11940, BEN71_18220. Alternatively: ATP + Xanthosine 5'-phosphate + L-Glutamine + H2O <=> AMP + Diphosphate + GMP + L-Glutamate (R01231, EC 6.3.5.2). Catalysed by GMP synthase (glutamine-hydrolysing): BEN71_11940, BEN71_18220.
Step 3: GMP <=> GDP. ATP + GMP <=> ADP + GDP (R00332, EC 2.7.4.8). Catalysed by guanylate kinase: BEN71_02310.
Step 4: GDP <=> GTP. ATP + GDP <=> ADP + GTP (R00330, EC 2.7.4.6). Catalysed by nucleoside-diphosphate kinase: BEN71_16100.

Pyrimidine ribonucleotide biosynthesis, UMP => UDP/UTP,CDP/CTP (module M00052, complete in this genome)
Step 1: UMP <=> UDP. ATP + UMP <=> ADP + UDP (R00158, EC 2.7.4.22). Catalysed by uridylate kinase: BEN71_09165.
Step 2: UDP <=> UTP. ATP + UDP <=> ADP + UTP (R00156, EC 2.7.4.6). Catalysed by nucleoside-diphosphate kinase: BEN71_16100.
Step 3: UTP <=> CTP. ATP + UTP + Ammonia <=> ADP + Orthophosphate + CTP (R00571, EC 6.3.4.2). Catalysed by CTP synthase: BEN71_10805. Alternatively: ATP + UTP + L-Glutamine + H2O <=> ADP + Orthophosphate + CTP + L-Glutamate (R00573, EC 6.3.4.2). Catalysed by CTP synthase: BEN71_10805.
Step 4: CTP <=> CDP. ATP + CDP <=> ADP + CTP (R00570, EC 2.7.4.6). Catalysed by nucleoside-diphosphate kinase: BEN71_16100.

Pentose phosphate pathway, non-oxidative phase, fructose-6P => ribose-5P (module M00007, complete in this genome)
Step 1: D-Fructose 6-phosphate + D-Glyceraldehyde 3-phosphate <=> D-Erythrose 4-phosphate + D-Xylulose 5-phosphate (R01067, EC 2.2.1.1). Catalysed by transketolase: tkt (BEN71_11970).
Step 2: D-Erythrose 4-phosphate + D-Fructose 6-phosphate <=> Sedoheptulose 7-phosphate + D-Glyceraldehyde 3-phosphate. Sedoheptulose 7-phosphate + D-Glyceraldehyde 3-phosphate <=> D-Erythrose 4-phosphate + D-Fructose 6-phosphate (R08575, EC 2.2.1.2). Catalysed by transaldolase: tal (BEN71_08950).
Step 3: Sedoheptulose 7-phosphate + D-Glyceraldehyde 3-phosphate <=> D-Ribose 5-phosphate + D-Xylulose 5-phosphate (R01641, EC 2.2.1.1). Catalysed by transketolase: tkt.
Step 4: D-Xylulose 5-phosphate <=> D-Ribulose 5-phosphate. D-Ribulose 5-phosphate <=> D-Xylulose 5-phosphate (R01529, EC 5.1.3.1). Catalysed by ribulose-phosphate 3-epimerase: BEN71_04775.
Step 5: D-Ribulose 5-phosphate <=> D-Ribose 5-phosphate. D-Ribose 5-phosphate <=> D-Ribulose 5-phosphate (R01056, EC 5.3.1.6). Catalysed by ribose 5-phosphate isomerase A: rpiA (BEN71_11400).

Coenzyme A biosynthesis, pantothenate => CoA (module M00120, complete in this genome)
Step 1: Pantothenate <=> D-4'-Phosphopantothenate. ATP + Pantothenate <=> ADP + D-4'-Phosphopantothenate (R03018, EC 2.7.1.33). Catalysed by type III pantothenate kinase: BEN71_15575.
Step 2: D-4'-Phosphopantothenate <=> (R)-4'-Phosphopantothenoyl-L-cysteine. CTP + D-4'-Phosphopantothenate + L-Cysteine <=> CMP + Diphosphate + (R)-4'-Phosphopantothenoyl-L-cysteine (R04231, EC 6.3.2.5). Catalysed by phosphopantothenoylcysteine decarboxylase / phosphopantothenate---cysteine ligase: coaBC (BEN71_16265).
Step 3: (R)-4'-Phosphopantothenoyl-L-cysteine <=> Pantetheine 4'-phosphate. (R)-4'-Phosphopantothenoyl-L-cysteine <=> Pantetheine 4'-phosphate + CO2 (R03269, EC 4.1.1.36). Catalysed by phosphopantothenoylcysteine decarboxylase / phosphopantothenate---cysteine ligase: coaBC.
Step 4: Pantetheine 4'-phosphate <=> Dephospho-CoA. ATP + Pantetheine 4'-phosphate <=> Diphosphate + Dephospho-CoA (R03035, EC 2.7.7.3). Catalysed by pantetheine-phosphate adenylyltransferase: BEN71_05350.
Step 5: Dephospho-CoA <=> CoA. ATP + Dephospho-CoA <=> ADP + CoA (R00130, EC 2.7.1.24). Catalysed by dephospho-CoA kinase: BEN71_02125.

Biotin biosynthesis, pimeloyl-ACP/CoA => biotin (module M00123, complete in this genome)
Step 1: Pimeloyl-[acyl-carrier protein] <=> 8-Amino-7-oxononanoate. Pimeloyl-[acyl-carrier protein] + L-Alanine <=> 8-Amino-7-oxononanoate + Acyl-carrier protein + CO2 (R10124, EC 2.3.1.47). Catalysed by 8-amino-7-oxononanoate synthase: BEN71_15470.
Step 2: New starting compound: Pimeloyl-CoA <=> 8-Amino-7-oxononanoate. Pimeloyl-CoA + L-Alanine <=> 8-Amino-7-oxononanoate + CoA + CO2 (R03210, EC 2.3.1.47). Catalysed by 8-amino-7-oxononanoate synthase: BEN71_15470.
Step 3: 8-Amino-7-oxononanoate <=> 7,8-Diaminononanoate. S-Adenosyl-L-methionine + 8-Amino-7-oxononanoate <=> S-Adenosyl-4-methylthio-2-oxobutanoate + 7,8-Diaminononanoate (R03231, EC 2.6.1.62). Catalysed by adenosylmethionine---8-amino-7-oxononanoate aminotransferase: BEN71_15475.
Step 4: 7,8-Diaminononanoate <=> Dethiobiotin. ATP + 7,8-Diaminononanoate + CO2 <=> ADP + Orthophosphate + Dethiobiotin (R03182, EC 6.3.3.3). Catalysed by dethiobiotin synthetase: bioD (BEN71_15460).
Step 5: Dethiobiotin <=> Biotin. Dethiobiotin + Sulfur donor + 2 S-Adenosyl-L-methionine + 2 e- + 2 H+ <=> Biotin + 2 L-Methionine + 2 5'-Deoxyadenosine (R01078, EC 2.8.1.6). Catalysed by biotin synthase: bioB (BEN71_08610).

Adenine ribonucleotide biosynthesis, IMP => ADP,ATP (module M00049, complete in this genome)
Step 1: IMP <=> N6-(1,2-Dicarboxyethyl)-AMP. GTP + IMP + L-Aspartate <=> GDP + Orthophosphate + N6-(1,2-Dicarboxyethyl)-AMP (R01135, EC 6.3.4.4). Catalysed by adenylosuccinate synthase: BEN71_08345.
Step 2: N6-(1,2-Dicarboxyethyl)-AMP <=> AMP. N6-(1,2-Dicarboxyethyl)-AMP <=> Fumarate + AMP (R01083, EC 4.3.2.2). Catalysed by adenylosuccinate lyase: BEN71_07435.
Step 3: AMP <=> ADP. ATP + AMP <=> 2 ADP (R00127, EC 2.7.4.3). Catalysed by adenylate kinase: BEN71_13580.
Step 4: ADP <=> ATP. ATP + NDP <=> ADP + Nucleoside triphosphate (R00331, EC 2.7.4.6). Catalysed by nucleoside-diphosphate kinase: BEN71_16100.

CMP-KDO biosynthesis, ribulose-5P => CMP-KDO (module M00063, complete in this genome)
Step 1: D-Ribulose 5-phosphate <=> D-Arabinose 5-phosphate. D-Arabinose 5-phosphate <=> D-Ribulose 5-phosphate (R01530, EC 5.3.1.13). Catalysed by arabinose-5-phosphate isomerase: BEN71_07985.
Step 2: D-Arabinose 5-phosphate <=> 3-Deoxy-D-manno-octulosonate 8-phosphate. 3-Deoxy-D-manno-octulosonate 8-phosphate + Orthophosphate <=> Phosphoenolpyruvate + D-Arabinose 5-phosphate + H2O (R03254, EC 2.5.1.55). Catalysed by 2-dehydro-3-deoxyphosphooctonate aldolase (KDO 8-P synthase): BEN71_10800.
Step 3: 3-Deoxy-D-manno-octulosonate 8-phosphate <=> 3-Deoxy-D-manno-octulosonate. 3-Deoxy-D-manno-octulosonate 8-phosphate + H2O <=> 3-Deoxy-D-manno-octulosonate + Orthophosphate (R03350, EC 3.1.3.45). Catalysed by 3-deoxy-D-manno-octulosonate 8-phosphate phosphatase (KDO 8-P phosphatase): BEN71_07990.
Step 4: 3-Deoxy-D-manno-octulosonate <=> CMP-3-deoxy-D-manno-octulosonate. CTP + 3-Deoxy-D-manno-octulosonate <=> Diphosphate + CMP-3-deoxy-D-manno-octulosonate (R03351, EC 2.7.7.38). Catalysed by 3-deoxy-manno-octulosonate cytidylyltransferase (CMP-KDO synthetase): kdsB (BEN71_11560).

Assimilatory sulfate reduction, sulfate => H2S (module M00176, complete in this genome)
Step 1: Sulfate <=> Adenylyl sulfate. ATP + Sulfate <=> Diphosphate + Adenylyl sulfate (R00529, EC 2.7.7.4). Catalysed by sulfate adenylyltransferase subunit 1: cysN (BEN71_14690); sulfate adenylyltransferase subunit 2: cysD (BEN71_14695).
Step 2: Adenylyl sulfate <=> 3'-Phosphoadenylyl sulfate. ATP + Adenylyl sulfate <=> ADP + 3'-Phosphoadenylyl sulfate (R00509, EC 2.7.1.25). Catalysed by adenylylsulfate kinase: cysC (BEN71_07195).
Step 3: 3'-Phosphoadenylyl sulfate <=> Sulfite. Thioredoxin + 3'-Phosphoadenylyl sulfate <=> Thioredoxin disulfide + Sulfite + Adenosine 3',5'-bisphosphate (R02021, EC 1.8.4.8). Catalysed by phosphoadenosine phosphosulfate reductase: BEN71_05170.
Step 4: Sulfite <=> Hydrogen sulfide. Hydrogen sulfide + 3 NADP+ + 3 H2O <=> Sulfite + 3 NADPH + 3 H+ (R00858, EC 1.8.1.2). Catalysed by sulfite reductase (NADPH) flavoprotein alpha-component: BEN71_09300, BEN71_14785; sulfite reductase (NADPH) hemoprotein beta-component: BEN71_15865.

Catechol ortho-cleavage, catechol => 3-oxoadipate (module M00568, complete in this genome)
Step 1: Catechol <=> cis,cis-Muconate. Catechol + Oxygen <=> cis,cis-Muconate (R00817, EC 1.13.11.1). Catalysed by catechol 1,2-dioxygenase: catA (BEN71_06025).
Step 2: cis,cis-Muconate <=> (S)-5-Oxo-2,5-dihydrofuran-2-acetate (R06989, EC 5.5.1.1). Catalysed by muconate cycloisomerase: BEN71_06005.
Step 3: (S)-5-Oxo-2,5-dihydrofuran-2-acetate <=> 2-Oxo-2,3-dihydrofuran-5-acetate (R06990, EC 5.3.3.4). Catalysed by muconolactone D-isomerase: catC (BEN71_06000).
Step 4: 2-Oxo-2,3-dihydrofuran-5-acetate <=> 3-Oxoadipate. 2-Oxo-2,3-dihydrofuran-5-acetate + H2O <=> 3-Oxoadipate (R02991, EC 3.1.1.24). Catalysed by 3-oxoadipate enol-lactonase: pcaD (BEN71_05980).

Leucine biosynthesis, 2-oxoisovalerate => 2-oxoisocaproate (module M00432, complete in this genome)
Step 1: 3-Methyl-2-oxobutanoic acid + Acetyl-CoA <=> alpha-Isopropylmalate. alpha-Isopropylmalate + CoA <=> Acetyl-CoA + 3-Methyl-2-oxobutanoic acid + H2O (R01213, EC 2.3.3.13). Catalysed by 2-isopropylmalate synthase: leuA (BEN71_03425).
Step 2: alpha-Isopropylmalate => (2R,3S)-3-Isopropylmalate. alpha-Isopropylmalate <=> 2-Isopropylmaleate + H2O (R03968, EC 4.2.1.33). Catalysed by 3-isopropylmalate/(R)-2-methylmalate dehydratase large subunit: leuC (BEN71_02880); 3-isopropylmalate/(R)-2-methylmalate dehydratase small subunit: leuD (BEN71_02885). Then: (2R,3S)-3-Isopropylmalate <=> 2-Isopropylmaleate + H2O (R04001, EC 4.2.1.33). Catalysed by 3-isopropylmalate/(R)-2-methylmalate dehydratase large subunit: leuC; 3-isopropylmalate/(R)-2-methylmalate dehydratase small subunit: leuD.
Step 3: (2R,3S)-3-Isopropylmalate <=> 4-Methyl-2-oxopentanoate. (2R,3S)-3-Isopropylmalate + NAD+ <=> (2S)-2-Isopropyl-3-oxosuccinate + NADH + H+ (R04426, EC 1.1.1.85). Catalysed by 3-isopropylmalate dehydrogenase: leuB (BEN71_02895). Then: 4-Methyl-2-oxopentanoate + CO2 <=> (2S)-2-Isopropyl-3-oxosuccinate (R01652). Non-enzymatic.

dTDP-L-Rha biosynthesis, Glc-1P => dTDP-L-Rha (module M00793, complete in this genome)
Step 1: D-Glucose 1-phosphate <=> dTDP-glucose. dTTP + D-Glucose 1-phosphate <=> Diphosphate + dTDP-glucose (R02328, EC 2.7.7.24). Catalysed by glucose-1-phosphate thymidylyltransferase: rfbA (BEN71_18455).
Step 2: dTDP-glucose <=> dTDP-4-oxo-6-deoxy-D-glucose. dTDP-glucose <=> dTDP-4-oxo-6-deoxy-D-glucose + H2O (R06513, EC 4.2.1.46). Catalysed by dTDP-glucose 4,6-dehydratase: rfbB (BEN71_18465).
Step 3: dTDP-4-oxo-6-deoxy-D-glucose <=> dTDP-4-dehydro-beta-L-rhamnose (R06514, EC 5.1.3.13). Catalysed by dTDP-4-dehydrorhamnose 3,5-epimerase: rfbC (BEN71_18450).
Step 4: dTDP-4-dehydro-beta-L-rhamnose <=> dTDP-L-rhamnose. dTDP-L-rhamnose + NADP+ <=> dTDP-4-dehydro-beta-L-rhamnose + NADPH + H+ (R02777, EC 1.1.1.133). Catalysed by dTDP-4-dehydrorhamnose reductase: BEN71_18460.

Lipoic acid biosynthesis, plants and bacteria, octanoyl-ACP => dihydrolipoyl-E2/H (module M00881, complete in this genome)
Step 1: Octanoyl-[acp] <=> [Lipoyl-carrier protein E2]-N6-octanoyl-L-lysine. Octanoyl-[acp] + Lipoyl-carrier protein E2 <=> [Lipoyl-carrier protein E2]-N6-octanoyl-L-lysine + Acyl-carrier protein (R12427, EC 2.3.1.181). Catalysed by lipoyl(octanoyl) transferase: lipB (BEN71_13945).
Step 2: [Lipoyl-carrier protein E2]-N6-octanoyl-L-lysine <=> Enzyme N6-(dihydrolipoyl)lysine. [Lipoyl-carrier protein E2]-N6-octanoyl-L-lysine + [Fe-S] cluster scaffold protein carrying a [4Fe-4S]2+ cluster + 2 S-Adenosyl-L-methionine + 2 Reduced [2Fe-2S] ferredoxin + 8 H+ <=> Enzyme N6-(dihydrolipoyl)lysine + [Fe-S] cluster scaffold protein + 2 Hydrogen sulfide + 4 Fe2+ + 2 L-Methionine + 2 5'-Deoxyadenosine + 2 Oxidized [2Fe-2S] ferredoxin (R12423, EC 2.8.1.8). Catalysed by lipoyl synthase: lipA (BEN71_13170), lipA (BEN71_13190).
Step 3: From the substrate of step 1: Octanoyl-[acp] <=> [Glycine cleavage system H]-N6-octanoyl-L-lysine. Octanoyl-[acp] + Glycine cleavage system H <=> [Glycine cleavage system H]-N6-octanoyl-L-lysine + Acyl-carrier protein (R12428, EC 2.3.1.181). Catalysed by lipoyl(octanoyl) transferase: lipB.
Step 4: [Glycine cleavage system H]-N6-octanoyl-L-lysine <=> Dihydrolipoylprotein. [Glycine cleavage system H]-N6-octanoyl-L-lysine + [Fe-S] cluster scaffold protein carrying a [4Fe-4S]2+ cluster + 2 S-Adenosyl-L-methionine + 2 Reduced [2Fe-2S] ferredoxin + 8 H+ <=> Dihydrolipoylprotein + [Fe-S] cluster scaffold protein + 2 Hydrogen sulfide + 4 Fe2+ + 2 L-Methionine + 2 5'-Deoxyadenosine + 2 Oxidized [2Fe-2S] ferredoxin (R12424, EC 2.8.1.8). Catalysed by lipoyl synthase: lipA.

Thiamine salvage pathway, HMP/HET => TMP (module M00899, complete in this genome)
Step 1: 5-(2-Hydroxyethyl)-4-methylthiazole <=> 4-Methyl-5-(2-phosphooxyethyl)thiazole. ATP + 5-(2-Hydroxyethyl)-4-methylthiazole <=> ADP + 4-Methyl-5-(2-phosphooxyethyl)thiazole (R04448, EC 2.7.1.50). Catalysed by hydroxyethylthiazole kinase: BEN71_08985.
Step 2: New starting compound: 4-Amino-5-hydroxymethyl-2-methylpyrimidine <=> 4-Amino-2-methyl-5-(phosphooxymethyl)pyrimidine. ATP + 4-Amino-5-hydroxymethyl-2-methylpyrimidine <=> ADP + 4-Amino-2-methyl-5-(phosphooxymethyl)pyrimidine (R03471, EC 2.7.1.49). Catalysed by hydroxymethylpyrimidine/phosphomethylpyrimidine kinase: BEN71_04825.
Step 3: 4-Amino-2-methyl-5-(phosphooxymethyl)pyrimidine <=> 4-Amino-5-hydroxymethyl-2-methylpyrimidine diphosphate. ATP + 4-Amino-2-methyl-5-(phosphooxymethyl)pyrimidine <=> ADP + 4-Amino-5-hydroxymethyl-2-methylpyrimidine diphosphate (R04509, EC 2.7.4.7). Catalysed by hydroxymethylpyrimidine/phosphomethylpyrimidine kinase: BEN71_04825.
Step 4: 4-Amino-5-hydroxymethyl-2-methylpyrimidine diphosphate + 4-Methyl-5-(2-phosphooxyethyl)thiazole <=> Thiamin monophosphate. 4-Amino-5-hydroxymethyl-2-methylpyrimidine diphosphate + 4-Methyl-5-(2-phosphooxyethyl)thiazole <=> Diphosphate + Thiamin monophosphate (R03223, EC 2.5.1.3). Catalysed by thiamine-phosphate pyrophosphorylase: BEN71_07560.

UDP-MurNAc biosynthesis, anhMurNAc => UDP-MurNAc (module M00996, complete in this genome)
Step 1: 1,6-Anhydro-N-acetyl-beta-muramate <=> N-Acetylmuramic acid 6-phosphate. ATP + 1,6-Anhydro-N-acetyl-beta-muramate + H2O <=> ADP + N-Acetylmuramic acid 6-phosphate (R12755, EC 2.7.1.170). Catalysed by anhydro-N-acetylmuramic acid kinase: BEN71_00730.
Step 2: N-Acetylmuramic acid 6-phosphate <=> N-Acetylmuramate. N-Acetylmuramic acid 6-phosphate + H2O <=> N-Acetylmuramate + Orthophosphate (R11785, EC 3.1.3.105). Catalysed by N-acetyl-D-muramate 6-phosphate phosphatase: BEN71_18630.
Step 3: N-Acetylmuramate <=> N-Acetylmuramic acid alpha-1-phosphate. N-Acetylmuramate + ATP <=> N-Acetylmuramic acid alpha-1-phosphate + ADP (R11024, EC 2.7.1.221). Catalysed by N-acetylmuramate 1-kinase: BEN71_11605.
Step 4: N-Acetylmuramic acid alpha-1-phosphate <=> UDP-N-acetylmuramate. N-Acetylmuramic acid alpha-1-phosphate + UTP <=> UDP-N-acetylmuramate + Diphosphate (R11025, EC 2.7.7.99). Catalysed by N-acetyl-alpha-D-muramate 1-phosphate uridylyltransferase: BEN71_11600.

Serine biosynthesis, glycerate-3P => serine (module M00020, complete in this genome)
Step 1: 3-Phospho-D-glycerate <=> 3-Phosphonooxypyruvate. 3-Phospho-D-glycerate + NAD+ <=> 3-Phosphonooxypyruvate + NADH + H+ (R01513, EC 1.1.1.95). Catalysed by D-3-phosphoglycerate dehydrogenase / 2-oxoglutarate reductase: BEN71_17115.
Step 2: 3-Phosphonooxypyruvate <=> O-Phospho-L-serine. O-Phospho-L-serine + 2-Oxoglutarate <=> 3-Phosphonooxypyruvate + L-Glutamate (R04173, EC 2.6.1.52). Catalysed by phosphoserine aminotransferase: BEN71_07905.
Step 3: O-Phospho-L-serine <=> L-Serine. O-Phospho-L-serine + H2O <=> L-Serine + Orthophosphate (R00582, EC 3.1.3.3). Catalysed by phosphoserine phosphatase: serB (BEN71_01100); phosphoserine / homoserine phosphotransferase: thrH.

Phenylalanine biosynthesis, chorismate => phenylpyruvate => phenylalanine (module M00024, complete in this genome)
Step 1: Chorismate <=> Prephenate (R01715, EC 5.4.99.5). Catalysed by chorismate mutase / prephenate dehydratase: BEN71_07485.
Step 2: Prephenate <=> Phenylpyruvate. Prephenate <=> Phenylpyruvate + H2O + CO2 (R01373, EC 4.2.1.51). Catalysed by chorismate mutase / prephenate dehydratase: BEN71_07485.
Step 3: Phenylpyruvate <=> L-Phenylalanine. L-Phenylalanine + 2-Oxoglutarate <=> Phenylpyruvate + L-Glutamate (R00694, EC 2.6.1.1, 2.6.1.57, 2.6.1.9). Catalysed by aspartate aminotransferase: BEN71_12575; histidinol-phosphate aminotransferase: BEN71_04645; aromatic-amino-acid transaminase: BEN71_09765.

Tyrosine biosynthesis, chorismate => arogenate => tyrosine (module M00040, complete in this genome)
Step 1: Chorismate <=> Prephenate. Reaction R01715 (BEN71_07485), as in step 1 of module M00024.
Step 2: Prephenate <=> L-Arogenate. Oxaloacetate + L-Arogenate <=> L-Aspartate + Prephenate (R01731, EC 2.6.1.57). Catalysed by aromatic-amino-acid transaminase: BEN71_09765.
Step 3: L-Arogenate <=> L-Tyrosine. L-Arogenate + NAD+ <=> L-Tyrosine + CO2 + NADH + H+ (R00732, EC 1.3.1.43). Catalysed by cyclohexadieny/prephenate dehydrogenase / 3-phosphoshikimate 1-carboxyvinyltransferase: BEN71_07490.

Proline biosynthesis, glutamate => proline (module M00015, complete in this genome)
Step 1: L-Glutamate <=> L-Glutamyl 5-phosphate. ATP + L-Glutamate <=> ADP + L-Glutamyl 5-phosphate (R00239, EC 2.7.2.11). Catalysed by glutamate 5-kinase: BEN71_06650.
Step 2: L-Glutamyl 5-phosphate <=> L-Glutamate 5-semialdehyde. L-Glutamate 5-semialdehyde + Orthophosphate + NADP+ <=> L-Glutamyl 5-phosphate + NADPH + H+ (R03313, EC 1.2.1.41). Catalysed by glutamate-5-semialdehyde dehydrogenase: BEN71_03525.
Step 3: L-Glutamate 5-semialdehyde <=> (S)-1-Pyrroline-5-carboxylate. L-Glutamate 5-semialdehyde <=> (S)-1-Pyrroline-5-carboxylate + H2O (R03314). Non-enzymatic.
Step 4: (S)-1-Pyrroline-5-carboxylate <=> L-Proline. L-Proline + NADP+ <=> (S)-1-Pyrroline-5-carboxylate + NADPH + H+ (R01251, EC 1.5.1.2). Catalysed by pyrroline-5-carboxylate reductase: BEN71_04115.

Phosphatidylethanolamine (PE) biosynthesis, PA => PS => PE (module M00093, complete in this genome)
Step 1: Phosphatidate <=> CDP-diacylglycerol. CTP + Phosphatidate <=> Diphosphate + CDP-diacylglycerol (R01799, EC 2.7.7.41). Catalysed by phosphatidate cytidylyltransferase: BEN71_09180, BEN71_10490.
Step 2: CDP-diacylglycerol <=> Phosphatidylserine. CDP-diacylglycerol + L-Serine <=> CMP + Phosphatidylserine (R01800, EC 2.7.8.8). Catalysed by CDP-diacylglycerol---serine O-phosphatidyltransferase: pssA (BEN71_03260).
Step 3: Phosphatidylserine <=> Phosphatidylethanolamine. Phosphatidylserine <=> Phosphatidylethanolamine + CO2 (R02055, EC 4.1.1.65). Catalysed by phosphatidylserine decarboxylase: psd (BEN71_01140).

Arginine biosynthesis, ornithine => arginine (module M00844, complete in this genome)
Step 1: Carbamoyl phosphate + L-Ornithine <=> L-Citrulline. Carbamoyl phosphate + L-Ornithine <=> Orthophosphate + L-Citrulline (R01398, EC 2.1.3.3). Catalysed by ornithine carbamoyltransferase: argF (BEN71_09405).
Step 2: L-Citrulline + L-Aspartate <=> N-(L-Arginino)succinate. ATP + L-Citrulline + L-Aspartate <=> AMP + Diphosphate + N-(L-Arginino)succinate (R01954, EC 6.3.4.5). Catalysed by argininosuccinate synthase: BEN71_06225.
Step 3: N-(L-Arginino)succinate <=> L-Arginine + Fumarate. N-(L-Arginino)succinate <=> Fumarate + L-Arginine (R01086, EC 4.3.2.1). Catalysed by argininosuccinate lyase: argH (BEN71_01655).

Cysteine biosynthesis, serine => cysteine (module M00021, complete in this genome)
Step 1: L-Serine <=> O-Acetyl-L-serine. L-Serine + Acetyl-CoA <=> O-Acetyl-L-serine + CoA (R00586, EC 2.3.1.30). Catalysed by serine O-acetyltransferase: BEN71_08395, cysE (BEN71_12510).
Step 2: O-Acetyl-L-serine + Hydrogen sulfide <=> L-Cysteine. O-Acetyl-L-serine + Hydrogen sulfide <=> L-Cysteine + Acetate (R00897, EC 2.5.1.47). Catalysed by cysteine synthase: cysK (BEN71_10670).

Glutathione biosynthesis, glutamate => glutathione (module M00118, complete in this genome)
Step 1: L-Glutamate <=> gamma-L-Glutamyl-L-cysteine. ATP + L-Glutamate + L-Cysteine <=> ADP + Orthophosphate + gamma-L-Glutamyl-L-cysteine (R00894, EC 6.3.2.2). Catalysed by glutamate---cysteine ligase: BEN71_01225.
Step 2: gamma-L-Glutamyl-L-cysteine <=> Glutathione. ATP + gamma-L-Glutamyl-L-cysteine + Glycine <=> ADP + Orthophosphate + Glutathione (R00497, EC 6.3.2.3). Catalysed by glutathione synthase: BEN71_01340.

Benzene degradation, benzene => catechol (module M00548, complete in this genome)
Step 1: Benzene <=> Phenol. Benzene + Oxygen + NADH + H+ <=> Phenol + NAD+ + H2O (R10042, EC 1.14.13.244). Catalysed by phenol/toluene 2-monooxygenase (NADH) P3/A3: BEN71_12695; phenol/toluene 2-monooxygenase (NADH) P1/A1: BEN71_12685; phenol/toluene 2-monooxygenase (NADH) P2/A2: BEN71_12690; phenol/toluene 2-monooxygenase (NADH) P4/A4: BEN71_12700; phenol/toluene 2-monooxygenase (NADH) P5/A5: BEN71_12705; phenol/toluene 2-monooxygenase (NADH) P0/A0: BEN71_12680.
Step 2: Phenol <=> Catechol. Phenol + Oxygen + NADH + H+ <=> Catechol + NAD+ + H2O (R10043, EC 1.14.13.244). Catalysed by phenol/toluene 2-monooxygenase (NADH) P3/A3: BEN71_12695; phenol/toluene 2-monooxygenase (NADH) P1/A1: BEN71_12685; phenol/toluene 2-monooxygenase (NADH) P2/A2: BEN71_12690; phenol/toluene 2-monooxygenase (NADH) P4/A4: BEN71_12700; phenol/toluene 2-monooxygenase (NADH) P5/A5: BEN71_12705; phenol/toluene 2-monooxygenase (NADH) P0/A0: BEN71_12680.

Phosphate acetyltransferase-acetate kinase pathway, acetyl-CoA => acetate (module M00579, complete in this genome)
Step 1: Acetyl-CoA <=> Acetyl phosphate. Acetyl-CoA + Orthophosphate <=> CoA + Acetyl phosphate (R00230, EC 2.3.1.8). Catalysed by phosphate acetyltransferase: BEN71_03515.
Step 2: Acetyl phosphate <=> Acetate. ATP + Acetate <=> ADP + Acetyl phosphate (R00315, EC 2.7.2.1). Catalysed by acetate kinase: BEN71_03520.

Proline degradation, proline => glutamate (module M00970, complete in this genome)
Step 1: L-Proline <=> (S)-1-Pyrroline-5-carboxylate. L-Proline + Quinone <=> (S)-1-Pyrroline-5-carboxylate + Hydroquinone (R01253, EC 1.5.5.2). Catalysed by RHH-type transcriptional regulator, proline utilization regulon repressor / proline dehydrogenase / delta 1-pyrroline-5-carboxylate dehydrogenase: BEN71_10890.
Step 2: (S)-1-Pyrroline-5-carboxylate <=> L-Glutamate 5-semialdehyde. L-Glutamate 5-semialdehyde <=> (S)-1-Pyrroline-5-carboxylate + H2O (R03314). Non-enzymatic.
Step 3: L-Glutamate 5-semialdehyde <=> L-Glutamate. L-Glutamate 5-semialdehyde + NADP+ + H2O <=> L-Glutamate + NADPH + H+ (R13148, EC 1.2.1.88). Catalysed by RHH-type transcriptional regulator, proline utilization regulon repressor / proline dehydrogenase / delta 1-pyrroline-5-carboxylate dehydrogenase: BEN71_10890.

UDP-GlcA/GalA biosynthesis, UDP-Glc => UDP-GlcA => UDP-GalA (module M00999, complete in this genome)
Step 1: UDP-glucose <=> UDP-glucuronate. UDP-glucose + H2O + 2 NAD+ <=> UDP-glucuronate + 2 NADH + 2 H+ (R00286, EC 1.1.1.22). Catalysed by UDPglucose 6-dehydrogenase: BEN71_03870, BEN71_18405.
Step 2: UDP-glucuronate <=> UDP-D-galacturonate (R01385, EC 5.1.3.6). Catalysed by UDP-glucuronate 4-epimerase: BEN71_03865.

UDP-Galf biosynthesis, UDP-Glc => UDP-Galf (module M01004, complete in this genome)
Step 1: UDP-glucose <=> UDP-alpha-D-galactose (R00291, EC 5.1.3.2). Catalysed by UDP-glucose 4-epimerase: BEN71_09610, galE (BEN71_18395).
Step 2: UDP-alpha-D-galactose <=> UDP-alpha-D-galactofuranose (R00505, EC 5.4.99.9). Catalysed by UDP-galactopyranose mutase: glf (BEN71_02255).

KDO2-lipid A biosynthesis, Raetz pathway, LpxL-LpxM type (module M00060, partly present)
Step 1: UDP-N-acetyl-alpha-D-glucosamine <=> UDP-3-O-(3-hydroxytetradecanoyl)-N-acetylglucosamine. (3R)-3-Hydroxytetradecanoyl-[acyl-carrier protein] + UDP-N-acetyl-alpha-D-glucosamine <=> Acyl-carrier protein + UDP-3-O-(3-hydroxytetradecanoyl)-N-acetylglucosamine (R04567, EC 2.3.1.129). Catalysed by UDP-N-acetylglucosamine acyltransferase: BEN71_09215.
Step 2: UDP-3-O-(3-hydroxytetradecanoyl)-N-acetylglucosamine <=> UDP-3-O-(3-hydroxytetradecanoyl)-D-glucosamine. UDP-3-O-(3-hydroxytetradecanoyl)-N-acetylglucosamine + H2O <=> UDP-3-O-(3-hydroxytetradecanoyl)-D-glucosamine + Acetate (R04587, EC 3.5.1.108). Catalysed by UDP-3-O-[3-hydroxymyristoyl] N-acetylglucosamine deacetylase: BEN71_01375.
Step 3: UDP-3-O-(3-hydroxytetradecanoyl)-D-glucosamine <=> UDP-2,3-bis(3-hydroxytetradecanoyl)glucosamine. UDP-3-O-(3-hydroxytetradecanoyl)-D-glucosamine + (3R)-3-Hydroxytetradecanoyl-[acyl-carrier protein] <=> UDP-2,3-bis(3-hydroxytetradecanoyl)glucosamine + Acyl-carrier protein (R04550, EC 2.3.1.191). Catalysed by UDP-3-O-[3-hydroxymyristoyl] glucosamine N-acyltransferase: lpxD (BEN71_09205).
Step 4: UDP-2,3-bis(3-hydroxytetradecanoyl)glucosamine <=> Lipid X. UDP-2,3-bis(3-hydroxytetradecanoyl)glucosamine + H2O <=> UMP + Lipid X (R04549, EC 3.6.1.54). Catalysed by UDP-2,3-diacylglucosamine hydrolase: BEN71_10740.
Step 5: UDP-2,3-bis(3-hydroxytetradecanoyl)glucosamine + Lipid X <=> Lipid A disaccharide. UDP-2,3-bis(3-hydroxytetradecanoyl)glucosamine + Lipid X <=> UDP + Lipid A disaccharide (R04606, EC 2.4.1.182). Catalysed by lipid-A-disaccharide synthase: BEN71_09115.
Step 6: Lipid A disaccharide <=> 2,3,2'3'-Tetrakis(3-hydroxytetradecanoyl)-D-glucosaminyl-1,6-beta-D-glucosamine 1,4'-bisphosphate. ATP + Lipid A disaccharide <=> ADP + 2,3,2'3'-Tetrakis(3-hydroxytetradecanoyl)-D-glucosaminyl-1,6-beta-D-glucosamine 1,4'-bisphosphate (R04657, EC 2.7.1.130). Catalysed by tetraacyldisaccharide 4'-kinase: BEN71_11565.
Step 7: 2,3,2'3'-Tetrakis(3-hydroxytetradecanoyl)-D-glucosaminyl-1,6-beta-D-glucosamine 1,4'-bisphosphate <=> 3-Deoxy-D-manno-octulosonyl-lipid IV(A). 2,3,2'3'-Tetrakis(3-hydroxytetradecanoyl)-D-glucosaminyl-1,6-beta-D-glucosamine 1,4'-bisphosphate + CMP-3-deoxy-D-manno-octulosonate <=> 3-Deoxy-D-manno-octulosonyl-lipid IV(A) + CMP (R04658, EC 2.4.99.12). Catalysed by 3-deoxy-D-manno-octulosonic-acid transferase: BEN71_18185.
Step 8: 3-Deoxy-D-manno-octulosonyl-lipid IV(A) <=> KDO2-lipid IVA. 3-Deoxy-D-manno-octulosonyl-lipid IV(A) + CMP-3-deoxy-D-manno-octulosonate <=> KDO2-lipid IVA + CMP (R05074, EC 2.4.99.13). Catalysed by 3-deoxy-D-manno-octulosonic-acid transferase: BEN71_18185.
Step 9: KDO2-lipid IVA <=> Lauroyl-KDO2-lipid IV(A). Dodecanoyl-[acyl-carrier protein] + KDO2-lipid IVA <=> Lauroyl-KDO2-lipid IV(A) + Acyl-carrier protein (R05146, EC 2.3.1.241). Catalysed by Kdo2-lipid IVA lauroyltransferase/acyltransferase: BEN71_02970, BEN71_03905, BEN71_07250.
Step 10: Lauroyl-KDO2-lipid IV(A) <=> KDO2-lipid A. Reaction R05075. No gene is listed for this step.

Methionine biosynthesis, aspartate => homoserine => methionine (module M00017, partly present)
Step 1: L-Aspartate <=> 4-Phospho-L-aspartate. Reaction R00480 (BEN71_08280), as in step 1 of module M00016.
Step 2: 4-Phospho-L-aspartate <=> L-Aspartate 4-semialdehyde. Reaction R02291 (asd), as in step 2 of module M00016.
Step 3: L-Aspartate 4-semialdehyde <=> L-Homoserine. Reaction R01773 (BEN71_01995), as in step 3 of module M00018. Alternatively: Reaction R01775 (BEN71_01995), as in step 3 of module M00018.
Step 4: L-Homoserine <=> O-Succinyl-L-homoserine. Succinyl-CoA + L-Homoserine <=> CoA + O-Succinyl-L-homoserine (R01777, EC 2.3.1.46). Catalysed by homoserine O-acetyltransferase/O-succinyltransferase: BEN71_03420.
Step 5: O-Succinyl-L-homoserine <=> L-Cystathionine. Reaction R03260. No gene is listed for this step.
Step 6: From the product of step 3: L-Homoserine <=> O-Phospho-L-homoserine. Reaction R01771 (thrH, BEN71_17505), as in step 4 of module M00018.
Step 7: O-Phospho-L-homoserine <=> L-Cystathionine. Reaction R13363. No gene is listed for this step.
Step 8: L-Cystathionine <=> L-Homocysteine. L-Cystathionine + H2O <=> L-Homocysteine + Ammonia + Pyruvate (R01286, EC 4.4.1.13). Catalysed by cysteine-S-conjugate beta-lyase: BEN71_16660.
Step 9: L-Homocysteine <=> L-Methionine. 5-Methyltetrahydrofolate + L-Homocysteine <=> Tetrahydrofolate + L-Methionine (R00946, EC 2.1.1.13). Catalysed by 5-methyltetrahydrofolate--homocysteine methyltransferase: BEN71_14715. Alternatively: 5-Methyltetrahydropteroyltri-L-glutamate + L-Homocysteine <=> Tetrahydropteroyltri-L-glutamate + L-Methionine (R04405, EC 2.1.1.14). Catalysed by 5-methyltetrahydropteroyltriglutamate--homocysteine methyltransferase: BEN71_09865.

Reductive citrate cycle (Arnon-Buchanan cycle) (module M00173, partly present)
Step 1: Acetyl-CoA <=> Pyruvate. Reaction R01196 or R10866. No gene is listed for this step.
Step 2: Pyruvate <=> Phosphoenolpyruvate. ATP + Pyruvate + H2O <=> AMP + Phosphoenolpyruvate + Orthophosphate (R00199, EC 2.7.9.2). Catalysed by pyruvate, water dikinase: BEN71_12230.
Step 3: Phosphoenolpyruvate <=> Oxaloacetate. Orthophosphate + Oxaloacetate <=> H2O + Phosphoenolpyruvate + CO2 (R00345, EC 4.1.1.31). Catalysed by phosphoenolpyruvate carboxylase: BEN71_00920.
Step 4: Oxaloacetate <=> (S)-Malate. Reaction R00342 (BEN71_03230), as in step 10 of module M00009.
Step 5: (S)-Malate <=> Fumarate. Reaction R01082 (BEN71_03485, fumC), as in step 9 of module M00009.
Step 6: Fumarate <=> Succinate. Reaction R02164 (BEN71_13650, BEN71_13645, sdhC, sdhD), as in step 8 of module M00009.
Step 7: Succinate <=> Succinyl-CoA. Reaction R00405 (BEN71_13620, BEN71_13625), as in step 7 of module M00009.
Step 8: Succinyl-CoA <=> 2-Oxoglutarate. Reaction R01197. No gene is listed for this step.
Step 9: 2-Oxoglutarate <=> Isocitrate. Reaction R00267 (BEN71_06175, BEN71_06205), as in step 3 of module M00009.
Step 10: Isocitrate <=> cis-Aconitate. Reaction R01900 (BEN71_08795), as in step 2 of module M00009.
Step 11: cis-Aconitate <=> Citrate. Reaction R01325 (BEN71_08795), as in step 2 of module M00009.
Step 12: Citrate <=> (3S)-Citryl-CoA. Reaction R01322. No gene is listed for this step.
Step 13: (3S)-Citryl-CoA <=> Oxaloacetate + Acetyl-CoA. Reaction R00354. No gene is listed for this step.

Phenylacetate degradation, phenylaxetate => acetyl-CoA/succinyl-CoA (module M00878, partly present)
Step 1: Phenylacetic acid <=> Phenylacetyl-CoA. ATP + Phenylacetic acid + CoA <=> AMP + Diphosphate + Phenylacetyl-CoA (R02539, EC 6.2.1.30). Catalysed by phenylacetate-CoA ligase: paaF (BEN71_13020).
Step 2: Phenylacetyl-CoA <=> 2-(1,2-Epoxy-1,2-dihydrophenyl)acetyl-CoA. Phenylacetyl-CoA + Oxygen + NADPH + H+ <=> 2-(1,2-Epoxy-1,2-dihydrophenyl)acetyl-CoA + H2O + NADP+ (R09838, EC 1.14.13.149). Catalysed by ring-1,2-phenylacetyl-CoA epoxidase subunit PaaA: BEN71_13065; ring-1,2-phenylacetyl-CoA epoxidase subunit PaaB: BEN71_13060; ring-1,2-phenylacetyl-CoA epoxidase subunit PaaC: paaI (BEN71_13055); ring-1,2-phenylacetyl-CoA epoxidase subunit PaaD: paaJ (BEN71_13050); ring-1,2-phenylacetyl-CoA epoxidase subunit PaaE: paaK (BEN71_13045).
